Pathway: Metabolic pathways - Neisseria wadsworthii (part 4 of 6)
KEGG pathway nwd01100
Organism: Neisseria wadsworthii (Prokaryotes > Bacteria > Betaproteobacteria > Neisseria)
The steps and any description are KEGG's general ones. This genome's genes are matched to them by orthology.

## Ubiquinone biosynthesis, prokaryotes, chorismate (+ polyprenyl-PP) => ubiquinol (module M00117, partly present)
(3) 4-Hydroxy-3-polyprenylbenzoate <=> 2-Polyprenylphenol. 2-Polyprenylphenol + CO2 <=> 4-Hydroxy-3-polyprenylbenzoate (R04985, EC 4.1.1.98). Catalysed by 4-hydroxy-3-polyprenylbenzoate decarboxylase: ubiD (H3L96_01870); flavin prenyltransferase: H3L96_07320.
(4) 2-Polyprenylphenol <=> 2-Polyprenyl-6-hydroxyphenol. 2-Polyprenylphenol + NADPH + H+ + Oxygen <=> 2-Polyprenyl-6-hydroxyphenol + NADP+ + H2O (R08768, EC 1.14.13.240). Catalysed by 2-polyprenylphenol 6-hydroxylase: H3L96_10650.
(5) 2-Polyprenyl-6-hydroxyphenol <=> 2-Polyprenyl-6-methoxyphenol. 2-Polyprenyl-6-hydroxyphenol + S-Adenosyl-L-methionine <=> 2-Polyprenyl-6-methoxyphenol + S-Adenosyl-L-homocysteine (R08769, EC 2.1.1.222). Catalysed by 2-polyprenyl-6-hydroxyphenyl methylase / 3-demethylubiquinone-9 3-methyltransferase: ubiG (H3L96_04850).
(6) 2-Polyprenyl-6-methoxyphenol <=> 2-Methoxy-6-all-trans-polyprenyl-1,4-benzoquinol. 2-Polyprenyl-6-methoxyphenol + Oxygen <=> 2-Methoxy-6-all-trans-polyprenyl-1,4-benzoquinol + H2O (R12658, EC 1.14.13.-). Catalysed by 2-octaprenyl-6-methoxyphenol hydroxylase: H3L96_10640.
(7) 2-Methoxy-6-all-trans-polyprenyl-1,4-benzoquinol <=> 5-Methoxy-2-methyl-3-(all-trans-polyprenyl)benzene-1,4-diol. S-Adenosyl-L-methionine + 2-Methoxy-6-all-trans-polyprenyl-1,4-benzoquinol <=> S-Adenosyl-L-homocysteine + 5-Methoxy-2-methyl-3-(all-trans-polyprenyl)benzene-1,4-diol (R09737, EC 2.1.1.201). Catalysed by demethylmenaquinone methyltransferase / 2-methoxy-6-polyprenyl-1,4-benzoquinol methylase: ubiE (H3L96_10020).
(8) 5-Methoxy-2-methyl-3-(all-trans-polyprenyl)benzene-1,4-diol <=> 3-Demethylubiquinol. Reaction R12067. No gene is listed for this step.
(9) 3-Demethylubiquinol <=> Ubiquinol. S-Adenosyl-L-methionine + 3-Demethylubiquinol <=> S-Adenosyl-L-homocysteine + Ubiquinol (R12657, EC 2.1.1.64). Catalysed by 2-polyprenyl-6-hydroxyphenyl methylase / 3-demethylubiquinone-9 3-methyltransferase: ubiG.

## C5 isoprenoid biosynthesis, non-mevalonate pathway (module M00096, partly present)
(1) D-Glyceraldehyde 3-phosphate + Pyruvate <=> 1-Deoxy-D-xylulose 5-phosphate. Pyruvate + D-Glyceraldehyde 3-phosphate <=> 1-Deoxy-D-xylulose 5-phosphate + CO2 (R05636, EC 2.2.1.7). Catalysed by 1-deoxy-D-xylulose-5-phosphate synthase: dxs (H3L96_05465).
(2) 1-Deoxy-D-xylulose 5-phosphate <=> 2-C-Methyl-D-erythritol 4-phosphate. 2-C-Methyl-D-erythritol 4-phosphate + NADP+ <=> 1-Deoxy-D-xylulose 5-phosphate + NADPH + H+ (R05688, EC 1.1.1.267). Catalysed by 1-deoxy-D-xylulose-5-phosphate reductoisomerase: H3L96_01370.
(3) 2-C-Methyl-D-erythritol 4-phosphate <=> 4-(Cytidine 5'-diphospho)-2-C-methyl-D-erythritol. 2-C-Methyl-D-erythritol 4-phosphate + CTP <=> 4-(Cytidine 5'-diphospho)-2-C-methyl-D-erythritol + Diphosphate (R05633, EC 2.7.7.60). Catalysed by 2-C-methyl-D-erythritol 4-phosphate cytidylyltransferase: H3L96_11910.
(4) 4-(Cytidine 5'-diphospho)-2-C-methyl-D-erythritol <=> 2-Phospho-4-(cytidine 5'-diphospho)-2-C-methyl-D-erythritol. 4-(Cytidine 5'-diphospho)-2-C-methyl-D-erythritol + ATP <=> 2-Phospho-4-(cytidine 5'-diphospho)-2-C-methyl-D-erythritol + ADP (R05634, EC 2.7.1.148). Catalysed by 4-diphosphocytidyl-2-C-methyl-D-erythritol kinase: ispE (H3L96_00935).
(5) 2-Phospho-4-(cytidine 5'-diphospho)-2-C-methyl-D-erythritol <=> 2-C-Methyl-D-erythritol 2,4-cyclodiphosphate. 2-Phospho-4-(cytidine 5'-diphospho)-2-C-methyl-D-erythritol <=> 2-C-Methyl-D-erythritol 2,4-cyclodiphosphate + CMP (R05637, EC 4.6.1.12). Catalysed by 2-C-methyl-D-erythritol 2,4-cyclodiphosphate synthase: H3L96_11905.
(6) 2-C-Methyl-D-erythritol 2,4-cyclodiphosphate <=> 1-Hydroxy-2-methyl-2-butenyl 4-diphosphate. 2-C-Methyl-D-erythritol 2,4-cyclodiphosphate + 2 Reduced ferredoxin <=> 1-Hydroxy-2-methyl-2-butenyl 4-diphosphate + H2O + 2 Oxidized ferredoxin (R08689, EC 1.17.7.1). Catalysed by (E)-4-hydroxy-3-methylbut-2-enyl-diphosphate synthase: ispG (H3L96_10870). Alternatively: 1-Hydroxy-2-methyl-2-butenyl 4-diphosphate + H2O + Oxidized flavodoxin <=> 2-C-Methyl-D-erythritol 2,4-cyclodiphosphate + Reduced flavodoxin (R10859, EC 1.17.7.3). Catalysed by (E)-4-hydroxy-3-methylbut-2-enyl-diphosphate synthase: ispG.
(7) 1-Hydroxy-2-methyl-2-butenyl 4-diphosphate <=> Isopentenyl diphosphate. 1-Hydroxy-2-methyl-2-butenyl 4-diphosphate + 2 Reduced ferredoxin + 2 H+ <=> Isopentenyl diphosphate + 2 Oxidized ferredoxin + H2O (R05884, EC 1.17.7.4). Catalysed by 4-hydroxy-3-methylbut-2-en-1-yl diphosphate reductase: ispH (H3L96_06375).
(8) Isopentenyl diphosphate <=> Dimethylallyl diphosphate. Reaction R01123. No gene is listed for this step.

## Reductive citrate cycle (Arnon-Buchanan cycle) (module M00173, partly present)
(1) Acetyl-CoA <=> Pyruvate. Reaction R01196 or R10866. No gene is listed for this step.
(2) Pyruvate <=> Phosphoenolpyruvate. ATP + Pyruvate + H2O <=> AMP + Phosphoenolpyruvate + Orthophosphate (R00199, EC 2.7.9.2). Catalysed by pyruvate, water dikinase: ppsA (H3L96_07470).
(3) Phosphoenolpyruvate <=> Oxaloacetate. Orthophosphate + Oxaloacetate <=> H2O + Phosphoenolpyruvate + CO2 (R00345, EC 4.1.1.31). Catalysed by phosphoenolpyruvate carboxylase: ppc (H3L96_01260).
(4) Oxaloacetate <=> (S)-Malate. Reaction R00342 (H3L96_10790), as in step 10 of module M00009.
(5) (S)-Malate <=> Fumarate. Reaction R01082 (H3L96_10980), as in step 9 of module M00009.
(6) Fumarate <=> Succinate. Reaction R02164 (sdhA, H3L96_10810, sdhC, sdhD), as in step 8 of module M00009.
(7) Succinate <=> Succinyl-CoA. Reaction R00405. No gene is listed for this step.
(8) Succinyl-CoA <=> 2-Oxoglutarate. Reaction R01197. No gene is listed for this step.
(9) 2-Oxoglutarate <=> Isocitrate. Reaction R00267 (icd), as in step 3 of module M00009.
(10) Isocitrate <=> cis-Aconitate. Reaction R01900 (acnB), as in step 2 of module M00009.
(11) cis-Aconitate <=> Citrate. Reaction R01325 (acnB), as in step 2 of module M00009.
(12) Citrate <=> (3S)-Citryl-CoA. Reaction R01322. No gene is listed for this step.
(13) (3S)-Citryl-CoA <=> Oxaloacetate + Acetyl-CoA. Reaction R00354. No gene is listed for this step.

## Methionine biosynthesis, aspartate => homoserine => methionine (module M00017, partly present)
(1) L-Aspartate <=> 4-Phospho-L-aspartate. Reaction R00480 (H3L96_07180), as in step 1 of module M00016.
(2) 4-Phospho-L-aspartate <=> L-Aspartate 4-semialdehyde. Reaction R02291 (asd), as in step 2 of module M00016.
(3) L-Aspartate 4-semialdehyde <=> L-Homoserine. Reaction R01773 (H3L96_07015), as in step 3 of module M00018. Alternatively: Reaction R01775 (H3L96_07015), as in step 3 of module M00018.
(4) L-Homoserine <=> O-Succinyl-L-homoserine. Succinyl-CoA + L-Homoserine <=> CoA + O-Succinyl-L-homoserine (R01777, EC 2.3.1.46). Catalysed by homoserine O-acetyltransferase/O-succinyltransferase: H3L96_09685.
(5) O-Succinyl-L-homoserine <=> L-Cystathionine. Reaction R03260. No gene is listed for this step.
(6) From the product of step 3: L-Homoserine <=> O-Phospho-L-homoserine. Reaction R01771 (thrB), as in step 4 of module M00018.
(7) O-Phospho-L-homoserine <=> L-Cystathionine. Reaction R13363. No gene is listed for this step.
(8) L-Cystathionine <=> L-Homocysteine. Reaction R01286. No gene is listed for this step.
(9) L-Homocysteine <=> L-Methionine. 5-Methyltetrahydropteroyltri-L-glutamate + L-Homocysteine <=> Tetrahydropteroyltri-L-glutamate + L-Methionine (R04405, EC 2.1.1.14). Catalysed by 5-methyltetrahydropteroyltriglutamate--homocysteine methyltransferase: metE (H3L96_05235).

## Formaldehyde assimilation, serine pathway (module M00346, partly present)
(1) Glycine <=> L-Serine. Reaction R00945 (H3L96_10095), as in step 1 of module M00140.
(2) L-Serine <=> Hydroxypyruvate. Reaction R00588. No gene is listed for this step.
(3) Hydroxypyruvate <=> D-Glycerate. D-Glycerate + NAD+ <=> Hydroxypyruvate + NADH + H+ (R01388, EC 1.1.1.29). Catalysed by glycerate dehydrogenase: H3L96_04875.
(4) D-Glycerate <=> 2-Phospho-D-glycerate. D-Glycerate + ATP <=> 2-Phospho-D-glycerate + ADP (R08572, EC 2.7.1.165). Catalysed by glycerate 2-kinase: H3L96_08475.
(5) 2-Phospho-D-glycerate <=> Phosphoenolpyruvate. Reaction R00658 (eno), as in step 5 of module M00002.
(6) Phosphoenolpyruvate <=> Oxaloacetate. Reaction R00345 (ppc), as in step 3 of module M00173.
(7) Oxaloacetate <=> (S)-Malate. Reaction R00342 (H3L96_10790), as in step 10 of module M00009.
(8) (S)-Malate <=> L-Malyl-CoA. Reaction R01256. No gene is listed for this step.
(9) L-Malyl-CoA <=> Glyoxylate. Reaction R00473. No gene is listed for this step.
(10) Glyoxylate <=> Glycine. Reaction R00588. No gene is listed for this step.

## Thiamine biosynthesis, prokaryotes, AIR (+ DXP/glycine) => TMP/TPP (module M00895, partly present)
(1) Sulfur-carrier protein <=> Adenylyl-[sulfur-carrier protein]. Reaction R07459. No gene is listed for this step.
(2) Adenylyl-[sulfur-carrier protein] <=> Thiocarboxy-[sulfur-carrier protein]. Reaction R07461. No gene is listed for this step.
(3) New starting compound: Glycine <=> Iminoglycine. Glycine + Oxygen <=> Iminoglycine + Hydrogen peroxide (R07463, EC 1.4.3.19). Catalysed by glycine oxidase: H3L96_05095.
(4) 1-Deoxy-D-xylulose 5-phosphate + Iminoglycine + Thiocarboxy-[sulfur-carrier protein] <=> 2-[(2R,5Z)-2-Carboxy-4-methylthiazol-5(2H)-ylidene]ethyl phosphate. 1-Deoxy-D-xylulose 5-phosphate + Iminoglycine + Thiocarboxy-[sulfur-carrier protein] <=> 2-[(2R,5Z)-2-Carboxy-4-methylthiazol-5(2H)-ylidene]ethyl phosphate + Sulfur-carrier protein + 2 H2O (R10247, EC 2.8.1.10). Catalysed by thiazole synthase: H3L96_05110.
(5) 2-[(2R,5Z)-2-Carboxy-4-methylthiazol-5(2H)-ylidene]ethyl phosphate <=> 2-(2-Carboxy-4-methylthiazol-5-yl)ethyl phosphate. Reaction R09977. No gene is listed for this step.
(6) New starting compound: Aminoimidazole ribotide <=> 4-Amino-2-methyl-5-(phosphooxymethyl)pyrimidine. Aminoimidazole ribotide + S-Adenosyl-L-methionine <=> 4-Amino-2-methyl-5-(phosphooxymethyl)pyrimidine + 5'-Deoxyadenosine + L-Methionine + Formate + CO (R03472, EC 4.1.99.17). Catalysed by phosphomethylpyrimidine synthase: thiC (H3L96_02650).
(7) 4-Amino-2-methyl-5-(phosphooxymethyl)pyrimidine <=> 4-Amino-5-hydroxymethyl-2-methylpyrimidine diphosphate. Reaction R04509 (thiD), as in step 3 of module M00899.
(8) 4-Amino-5-hydroxymethyl-2-methylpyrimidine diphosphate + 2-(2-Carboxy-4-methylthiazol-5-yl)ethyl phosphate <=> Thiamin monophosphate. 4-Amino-5-hydroxymethyl-2-methylpyrimidine diphosphate + 2-(2-Carboxy-4-methylthiazol-5-yl)ethyl phosphate <=> Thiamin monophosphate + Diphosphate + CO2 (R10712, EC 2.5.1.3). Catalysed by thiamine-phosphate pyrophosphorylase: thiE.
(9) Thiamin monophosphate <=> Thiamin diphosphate. ATP + Thiamin monophosphate <=> ADP + Thiamin diphosphate (R00617, EC 2.7.4.16). Catalysed by thiamine-monophosphate kinase: thiL (H3L96_06450).

## Pyridoxal phosphate biosynthesis, erythrose-4P => pyridoxal-P (module M00124, partly present)
(1) D-Erythrose 4-phosphate <=> 4-Phospho-D-erythronate. Reaction R01825. No gene is listed for this step.
(2) 4-Phospho-D-erythronate <=> 2-Oxo-3-hydroxy-4-phosphobutanoate. Reaction R04210. No gene is listed for this step.
(3) 2-Oxo-3-hydroxy-4-phosphobutanoate <=> O-Phospho-4-hydroxy-L-threonine. O-Phospho-4-hydroxy-L-threonine + 2-Oxoglutarate <=> 2-Oxo-3-hydroxy-4-phosphobutanoate + L-Glutamate (R05085, EC 2.6.1.52). Catalysed by phosphoserine aminotransferase: serC (H3L96_06535).
(4) O-Phospho-4-hydroxy-L-threonine <=> 2-Amino-3-oxo-4-phosphonooxybutyrate. O-Phospho-4-hydroxy-L-threonine + NAD+ <=> 2-Amino-3-oxo-4-phosphonooxybutyrate + NADH + H+ (R05681, EC 1.1.1.262). Catalysed by 4-hydroxythreonine-4-phosphate dehydrogenase: pdxA (H3L96_10565).
(5) 2-Amino-3-oxo-4-phosphonooxybutyrate <=> 3-Amino-2-oxopropyl phosphate. 2-Amino-3-oxo-4-phosphonooxybutyrate <=> 3-Amino-2-oxopropyl phosphate + CO2 (R07406, EC 1.1.1.262). Catalysed by 4-hydroxythreonine-4-phosphate dehydrogenase: pdxA.
(6) 3-Amino-2-oxopropyl phosphate <=> Pyridoxine phosphate. 3-Amino-2-oxopropyl phosphate + 1-Deoxy-D-xylulose 5-phosphate <=> Pyridoxine phosphate + Orthophosphate + 2 H2O (R05838, EC 2.6.99.2). Catalysed by pyridoxine 5-phosphate synthase: pdxJ (H3L96_09370).
(7) Pyridoxine phosphate <=> Pyridoxal phosphate. Pyridoxine phosphate + Oxygen <=> Hydrogen peroxide + Pyridoxal phosphate (R00278, EC 1.4.3.5). Catalysed by pyridoxamine 5'-phosphate oxidase: pdxH (H3L96_09360).

## Tyrosine degradation, tyrosine => homogentisate (module M00044, partly present)
(1) L-Tyrosine <=> 3-(4-Hydroxyphenyl)pyruvate. Reaction R00734 (H3L96_10395, H3L96_06095, H3L96_11350), as in step 3 of module M00025.
(2) 3-(4-Hydroxyphenyl)pyruvate <=> Homogentisate. 3-(4-Hydroxyphenyl)pyruvate + Oxygen <=> Homogentisate + CO2 (R02521, EC 1.13.11.27). Catalysed by 4-hydroxyphenylpyruvate dioxygenase: hppD (H3L96_09665).
(3) Homogentisate <=> 4-Maleylacetoacetate. Reaction R02519. No gene is listed for this step.
(4) 4-Maleylacetoacetate <=> 4-Fumarylacetoacetate (R03181, EC 5.2.1.2). Catalysed by maleylacetoacetate isomerase: maiA (H3L96_09640).
(5) 4-Fumarylacetoacetate <=> Acetoacetate + Fumarate. Acetoacetate + Fumarate <=> 4-Fumarylacetoacetate + H2O (R01364, EC 3.7.1.2). Catalysed by fumarylacetoacetate (FAA) hydrolase: H3L96_09650.

## Pantothenate biosynthesis, valine/L-aspartate => pantothenate (module M00119, partly present)
(1) L-Valine <=> 3-Methyl-2-oxobutanoic acid. Reaction R01214 (ilvE), as in step 5 of module M00019.
(2) 3-Methyl-2-oxobutanoic acid <=> 2-Dehydropantoate. 5,10-Methylenetetrahydrofolate + 3-Methyl-2-oxobutanoic acid + H2O <=> Tetrahydrofolate + 2-Dehydropantoate (R01226, EC 2.1.2.11). Catalysed by 3-methyl-2-oxobutanoate hydroxymethyltransferase: panB (H3L96_11250).
(3) 2-Dehydropantoate <=> (R)-Pantoate. Reaction R02472. No gene is listed for this step.
(4) New starting compound: L-Aspartate <=> beta-Alanine. L-Aspartate <=> beta-Alanine + CO2 (R00489, EC 4.1.1.11). Catalysed by aspartate 1-decarboxylase: H3L96_08270.
(5) (R)-Pantoate + beta-Alanine <=> Pantothenate. ATP + (R)-Pantoate + beta-Alanine <=> AMP + Diphosphate + Pantothenate (R02473, EC 6.3.2.1). Catalysed by pantoate--beta-alanine ligase: H3L96_11245.

## Biotin biosynthesis, pimeloyl-ACP/CoA => biotin (module M00123, partly present)
(1) Pimeloyl-[acyl-carrier protein] <=> 8-Amino-7-oxononanoate. Pimeloyl-[acyl-carrier protein] + L-Alanine <=> 8-Amino-7-oxononanoate + Acyl-carrier protein + CO2 (R10124, EC 2.3.1.47). Catalysed by 8-amino-7-oxononanoate synthase: H3L96_00800.
(2) New starting compound: Pimeloyl-CoA <=> 8-Amino-7-oxononanoate. Pimeloyl-CoA + L-Alanine <=> 8-Amino-7-oxononanoate + CoA + CO2 (R03210, EC 2.3.1.47). Catalysed by 8-amino-7-oxononanoate synthase: H3L96_00800.
(3) 8-Amino-7-oxononanoate <=> 7,8-Diaminononanoate. S-Adenosyl-L-methionine + 8-Amino-7-oxononanoate <=> S-Adenosyl-4-methylthio-2-oxobutanoate + 7,8-Diaminononanoate (R03231, EC 2.6.1.62). Catalysed by adenosylmethionine---8-amino-7-oxononanoate aminotransferase: H3L96_00795.
(4) 7,8-Diaminononanoate <=> Dethiobiotin. ATP + 7,8-Diaminononanoate + CO2 <=> ADP + Orthophosphate + Dethiobiotin (R03182, EC 6.3.3.3). Catalysed by dethiobiotin synthetase: bioD (H3L96_06010).
(5) Dethiobiotin <=> Biotin. Reaction R01078. No gene is listed for this step.

## Adenine ribonucleotide degradation, AMP => Urate (module M00958, partly present)
(1) AMP <=> IMP. Reaction R00181. No gene is listed for this step.
(2) IMP <=> Inosine. IMP + H2O <=> Inosine + Orthophosphate (R01126, EC 3.1.3.5). Catalysed by 5'/3'-nucleotidase: surE (H3L96_09050).
(3) From the substrate of step 1: AMP <=> Adenosine. AMP + H2O <=> Adenosine + Orthophosphate (R00183, EC 3.1.3.5). Catalysed by 5'/3'-nucleotidase: surE.
(4) Adenosine <=> Inosine. Adenosine + H2O <=> Inosine + Ammonia (R01560, EC 3.5.4.4). Catalysed by purine-nucleoside/S-methyl-5'-thioadenosine phosphorylase / adenosine deaminase: pgeF (H3L96_08120).
(5) Inosine <=> Hypoxanthine. Inosine + Orthophosphate <=> Hypoxanthine + alpha-D-Ribose 1-phosphate (R01863, EC 2.4.2.1). Catalysed by purine-nucleoside/S-methyl-5'-thioadenosine phosphorylase / adenosine deaminase: pgeF.
(6) Hypoxanthine <=> Xanthine. Reaction R01768 or R01769. No gene is listed for this step.
(7) Xanthine <=> Urate. Reaction R02103 or R02107. No gene is listed for this step.

## Assimilatory sulfate reduction, sulfate => H2S (module M00176, partly present)
(1) Sulfate <=> Adenylyl sulfate. ATP + Sulfate <=> Diphosphate + Adenylyl sulfate (R00529, EC 2.7.7.4). Catalysed by sulfate adenylyltransferase subunit 1: H3L96_03495; sulfate adenylyltransferase subunit 2: cysD (H3L96_03485).
(2) Adenylyl sulfate <=> 3'-Phosphoadenylyl sulfate. Reaction R00509. No gene is listed for this step.
(3) 3'-Phosphoadenylyl sulfate <=> Sulfite. Thioredoxin + 3'-Phosphoadenylyl sulfate <=> Thioredoxin disulfide + Sulfite + Adenosine 3',5'-bisphosphate (R02021, EC 1.8.4.8). Catalysed by phosphoadenosine phosphosulfate reductase: H3L96_03480.
(4) Sulfite <=> Hydrogen sulfide. Hydrogen sulfide + 3 NADP+ + 3 H2O <=> Sulfite + 3 NADPH + 3 H+ (R00858, EC 1.8.1.2). Catalysed by sulfite reductase (NADPH) flavoprotein alpha-component: H3L96_03500; sulfite reductase (NADPH) hemoprotein beta-component: cysI (H3L96_03490).

## Isoleucine biosynthesis, pyruvate => 2-oxobutanoate (module M00535, partly present)
(1) Pyruvate <=> (R)-2-Methylmalate. Reaction R07399. No gene is listed for this step.
(2) (R)-2-Methylmalate <=> 2-Methylmaleate. (R)-2-Methylmalate <=> 2-Methylmaleate + H2O (R03896, EC 4.2.1.35). Catalysed by 3-isopropylmalate/(R)-2-methylmalate dehydratase large subunit: leuC; 3-isopropylmalate/(R)-2-methylmalate dehydratase small subunit: leuD.
(3) 2-Methylmaleate <=> D-erythro-3-Methylmalate. 2-Methylmaleate + H2O <=> D-erythro-3-Methylmalate (R03898, EC 4.2.1.35). Catalysed by 3-isopropylmalate/(R)-2-methylmalate dehydratase large subunit: leuC; 3-isopropylmalate/(R)-2-methylmalate dehydratase small subunit: leuD.
(4) D-erythro-3-Methylmalate <=> 2-Oxobutanoate. 2-Oxobutanoate + CO2 + NADH + H+ <=> D-erythro-3-Methylmalate + NAD+ (R00994, EC 1.1.1.85). Catalysed by 3-isopropylmalate dehydrogenase: leuB.

## Cysteine biosynthesis, methionine => cysteine (module M00609, partly present)
(1) L-Methionine <=> S-Adenosyl-L-methionine. Orthophosphate + Diphosphate + S-Adenosyl-L-methionine <=> ATP + L-Methionine + H2O (R00177, EC 2.5.1.6). Catalysed by S-adenosylmethionine synthetase: H3L96_01285.
(2) S-Adenosyl-L-methionine <=> S-Adenosyl-L-homocysteine. Reaction R10404. No gene is listed for this step.
(3) S-Adenosyl-L-homocysteine <=> S-Ribosyl-L-homocysteine. S-Adenosyl-L-homocysteine + H2O <=> S-Ribosyl-L-homocysteine + Adenine (R00194, EC 3.2.2.9). Catalysed by adenosylhomocysteine nucleosidase: H3L96_10295.
(4) S-Ribosyl-L-homocysteine <=> L-Homocysteine. S-Ribosyl-L-homocysteine <=> (S)-4,5-Dihydroxypentane-2,3-dione + L-Homocysteine (R01291, EC 4.4.1.21). Catalysed by S-ribosylhomocysteine lyase: luxS (H3L96_01810).
(5) L-Homocysteine <=> L-Cystathionine. Reaction R10305. No gene is listed for this step.
(6) L-Cystathionine <=> L-Cysteine. Reaction R01001. No gene is listed for this step.

## Hydroxyproline degradation, trans-4-hydroxy-L-proline => 2-oxoglutarate (module M00948, partly present)
(1) Hydroxyproline <=> cis-4-Hydroxy-D-proline (R03296, EC 5.1.1.8). Catalysed by 4-hydroxyproline epimerase: H3L96_05200.
(2) cis-4-Hydroxy-D-proline <=> 1-Pyrroline-4-hydroxy-2-carboxylate. cis-4-Hydroxy-D-proline + Acceptor <=> 1-Pyrroline-4-hydroxy-2-carboxylate + Reduced acceptor (R11428, EC 1.5.99.-). Catalysed by D-hydroxyproline dehydrogenase: H3L96_05205.
(3) 1-Pyrroline-4-hydroxy-2-carboxylate <=> 2,5-Dioxopentanoate. Reaction R02280. No gene is listed for this step.
(4) 2,5-Dioxopentanoate <=> 2-Oxoglutarate. 2,5-Dioxopentanoate + NADP+ + H2O <=> 2-Oxoglutarate + NADPH + H+ (R00264, EC 1.2.1.3). Catalysed by aldehyde dehydrogenase (NAD+): H3L96_06235.

## Dimethylsulfoniopropionate (DMSP) degradation, cleavage pathway, DMSP => acetyl-CoA (module M00991, partly present)
(1) S,S-Dimethyl-beta-propiothetin <=> Dimethyl sulfide + 3-Hydroxypropanoate. Reaction R13452. No gene is listed for this step.
(2) 3-Hydroxypropanoate <=> 3-Oxopropanoate (R13457). Catalysed by 3-hydroxypropionate dehydrogenase: H3L96_02170.
(3) 3-Oxopropanoate <=> Acetyl-CoA. 3-Oxopropanoate + CoA + NAD+ <=> Acetyl-CoA + CO2 + NADH + H+ (R00705, EC 1.2.1.18, 1.2.1.27). Catalysed by malonate-semialdehyde dehydrogenase (acetylating) / methylmalonate-semialdehyde dehydrogenase: H3L96_02165. Alternatively: 3-Oxopropanoate + CoA + NADP+ <=> Acetyl-CoA + CO2 + NADPH + H+ (R00706, EC 1.2.1.18). Catalysed by malonate-semialdehyde dehydrogenase (acetylating) / methylmalonate-semialdehyde dehydrogenase: H3L96_02165.

## Serine biosynthesis, glycerate-3P => serine (module M00020, partly present)
(1) 3-Phospho-D-glycerate <=> 3-Phosphonooxypyruvate. Reaction R01513. No gene is listed for this step.
(2) 3-Phosphonooxypyruvate <=> O-Phospho-L-serine. O-Phospho-L-serine + 2-Oxoglutarate <=> 3-Phosphonooxypyruvate + L-Glutamate (R04173, EC 2.6.1.52). Catalysed by phosphoserine aminotransferase: serC.
(3) O-Phospho-L-serine <=> L-Serine. O-Phospho-L-serine + H2O <=> L-Serine + Orthophosphate (R00582, EC 3.1.3.3). Catalysed by phosphoserine phosphatase: serB (H3L96_06400).

## C10-C20 isoprenoid biosynthesis, bacteria (module M00364, partly present)
(1) Dimethylallyl diphosphate + Isopentenyl diphosphate <=> Geranyl diphosphate. Dimethylallyl diphosphate + Isopentenyl diphosphate <=> Diphosphate + Geranyl diphosphate (R01658, EC 2.5.1.1). Catalysed by farnesyl diphosphate synthase: H3L96_02980.
(2) Geranyl diphosphate + Isopentenyl diphosphate <=> trans,trans-Farnesyl diphosphate. Geranyl diphosphate + Isopentenyl diphosphate <=> Diphosphate + trans,trans-Farnesyl diphosphate (R02003, EC 2.5.1.10). Catalysed by farnesyl diphosphate synthase: H3L96_02980.
(3) trans,trans-Farnesyl diphosphate + Isopentenyl diphosphate <=> Geranylgeranyl diphosphate. Reaction R02061. No gene is listed for this step.

## Dissimilatory nitrate reduction, nitrate => ammonia (module M00530, partly present)
(1) Nitrate <=> Nitrite. Nitrite + Acceptor + H2O <=> Nitrate + Reduced acceptor (R00798, EC 1.7.99.-). Catalysed by nitrate reductase / nitrite oxidoreductase, alpha subunit: H3L96_11765; nitrate reductase / nitrite oxidoreductase, beta subunit: narH (H3L96_07850); nitrate reductase gamma subunit: narI (H3L96_07860). Alternatively: Nitrate + Hydroquinone <=> Nitrite + Quinone + H2O (R09497, EC 1.7.5.1). Catalysed by nitrate reductase / nitrite oxidoreductase, alpha subunit: H3L96_11765; nitrate reductase / nitrite oxidoreductase, beta subunit: narH; nitrate reductase gamma subunit: narI.
(2) Nitrite <=> Ammonia. Reaction R00787 or R05712. No gene is listed for this step.

## Guanine ribonucleotide degradation, GMP => Urate (module M00959, partly present)
(1) GMP <=> Guanosine. GMP + H2O <=> Guanosine + Orthophosphate (R01227, EC 3.1.3.5). Catalysed by 5'/3'-nucleotidase: surE.
(2) Guanosine <=> Guanine. Guanosine + Orthophosphate <=> Guanine + alpha-D-Ribose 1-phosphate (R02147, EC 2.4.2.1). Catalysed by purine-nucleoside/S-methyl-5'-thioadenosine phosphorylase / adenosine deaminase: pgeF.
(3) Guanine <=> Xanthine. Reaction R01676. No gene is listed for this step.
(4) Xanthine <=> Urate. Reaction R02103 or R02107. No gene is listed for this step.

## GDP-DDmanHep biosynthesis, sedoheptulose-7P => GDP-DDmanHep (module M01028, partly present)
(1) Sedoheptulose 7-phosphate <=> D-glycero-alpha-D-manno-Heptose 7-phosphate (R09769, EC 5.3.1.28). Catalysed by D-sedoheptulose 7-phosphate isomerase: H3L96_00250.
(2) D-glycero-alpha-D-manno-Heptose 7-phosphate <=> D-glycero-alpha-D-manno-Heptose 1,7-bisphosphate. Reaction R09770. No gene is listed for this step.
(3) D-glycero-alpha-D-manno-Heptose 1,7-bisphosphate <=> D-glycero-alpha-D-manno-Heptose 1-phosphate. D-glycero-alpha-D-manno-Heptose 1,7-bisphosphate + H2O <=> D-glycero-alpha-D-manno-Heptose 1-phosphate + Orthophosphate (R09771, EC 3.1.3.83). Catalysed by D-glycero-D-manno-heptose 1,7-bisphosphate phosphatase: gmhB.
(4) D-glycero-alpha-D-manno-Heptose 1-phosphate <=> GDP-D-glycero-alpha-D-manno-heptose. Reaction R09772. No gene is listed for this step.

## Further reactions
  3-Oxohexanoyl-CoA <=> Butanoyl-CoA + Acetyl-CoA. Acetyl-CoA + Butanoyl-CoA <=> CoA + 3-Oxohexanoyl-CoA (R01177, EC 2.3.1.9). Catalysed by acetyl-CoA C-acetyltransferase: H3L96_09620.
  Acetoacetyl-CoA <=> Acetyl-CoA. 2 Acetyl-CoA <=> CoA + Acetoacetyl-CoA (R00238, EC 2.3.1.9). Catalysed by acetyl-CoA C-acetyltransferase: H3L96_09620.
  3-Oxopropanoate <=> 3-Hydroxypropanoate. 3-Hydroxypropanoate + NADP+ <=> 3-Oxopropanoate + NADPH + H+ (R09289, EC 1.1.1.-). Catalysed by 3-hydroxy acid dehydrogenase / malonic semialdehyde reductase: H3L96_00565.
  2-Oxoglutarate <=> L-Glutamate. L-Glutamate + NADP+ + H2O <=> 2-Oxoglutarate + Ammonia + NADPH + H+ (R00248, EC 1.4.1.4). Catalysed by glutamate dehydrogenase (NADP+): gdhA (H3L96_06275).
  5'-Methylthioadenosine <=> 5-Methylthio-D-ribose. 5'-Methylthioadenosine + H2O <=> Adenine + 5-Methylthio-D-ribose (R01401, EC 3.2.2.9). Catalysed by adenosylhomocysteine nucleosidase: H3L96_10295.
  5'-Methylthioadenosine <=> S-Methyl-5-thio-D-ribose 1-phosphate. 5'-Methylthioadenosine + Orthophosphate <=> Adenine + S-Methyl-5-thio-D-ribose 1-phosphate (R01402, EC 2.4.2.28). Catalysed by purine-nucleoside/S-methyl-5'-thioadenosine phosphorylase / adenosine deaminase: pgeF.
  4-Methylthio-2-oxobutanoic acid <=> L-Methionine. 4-Methylthio-2-oxobutanoic acid + L-Glutamate <=> L-Methionine + 2-Oxoglutarate (R07396, EC 2.6.1.57). Catalysed by aromatic-amino-acid transaminase: H3L96_11350.
  Geranylgeranyl diphosphate <=> Prephytoene diphosphate. 2 Geranylgeranyl diphosphate <=> Diphosphate + Prephytoene diphosphate (R02065, EC 2.5.1.32). Catalysed by 15-cis-phytoene synthase: hpnD (H3L96_11680).
  Prephytoene diphosphate <=> 15-cis-Phytoene. Prephytoene diphosphate <=> Diphosphate + 15-cis-Phytoene (R04218, EC 2.5.1.32). Catalysed by 15-cis-phytoene synthase: hpnD.
  trans-Anhydromevalonate 5-phosphate <=> Isopentenyl phosphate. trans-Anhydromevalonate 5-phosphate <=> Isopentenyl phosphate + CO2 (R12895, EC 4.1.1.126). Catalysed by flavin prenyltransferase: H3L96_07320.
  (5S,6S)-6-Amino-5-hydroxycyclohexa-1,3-diene-1-carboxylate <=> (1R,6S)-6-Amino-5-oxocyclohex-2-ene-1-carboxylate (R09707, EC 5.3.3.17). Catalysed by trans-2,3-dihydro-3-hydroxyanthranilate isomerase: H3L96_05305.
  5-Oxopentanoate <=> Glutarate. 5-Oxopentanoate + NAD+ + H2O <=> Glutarate + NADH + H+ (R02401, EC 1.2.1.20). Catalysed by succinate-semialdehyde dehydrogenase / glutarate-semialdehyde dehydrogenase: H3L96_00695.
  L-Lysine <=> D-Lysine (R00460, EC 5.1.1.10). Catalysed by amino-acid racemase: H3L96_05730.
  2-Phosphoglycolate <=> Glycolate. 2-Phosphoglycolate + H2O <=> Glycolate + Orthophosphate (R01334, EC 3.1.3.18). Catalysed by phosphoglycolate phosphatase: H3L96_01155, H3L96_01330.
  Demethylmenaquinol <=> Menaquinol. Demethylmenaquinol + S-Adenosyl-L-methionine <=> Menaquinol + S-Adenosyl-L-homocysteine (R09736, EC 2.1.1.163). Catalysed by demethylmenaquinone methyltransferase / 2-methoxy-6-polyprenyl-1,4-benzoquinol methylase: ubiE.
  3,4-Dihydroxy-L-phenylalanine <=> 4,5-seco-Dopa. 3,4-Dihydroxy-L-phenylalanine + Oxygen <=> 4,5-seco-Dopa (R08836, EC 1.13.11.-). Catalysed by 4,5-DOPA dioxygenase extradiol: ygiD (H3L96_02620), ygiD (H3L96_02850).
  Coproporphyrin III <=> Fe-coproporphyrin III. Fe-coproporphyrin III + 2 H+ <=> Coproporphyrin III + Fe2+ (R11329, EC 4.99.1.9). Catalysed by protoporphyrin/coproporphyrin ferrochelatase: H3L96_07790.
  L-Leucine <=> 4-Methyl-2-oxopentanoate. L-Leucine + 2-Oxoglutarate <=> 4-Methyl-2-oxopentanoate + L-Glutamate (R01090, EC 2.6.1.42). Catalysed by branched-chain amino acid aminotransferase: ilvE.
  D-Mannose 6-phosphate <=> D-Mannose 1-phosphate (R01818, EC 5.4.2.8). Catalysed by phosphomannomutase / phosphoglucomutase: H3L96_00175.
  Oxaloacetate <=> L-Aspartate. L-Aspartate + 2-Oxoglutarate <=> Oxaloacetate + L-Glutamate (R00355, EC 2.6.1.1). Catalysed by aspartate aminotransferase: H3L96_10395.
  Pyruvate <=> L-Alanine. L-Alanine + 2-Oxoglutarate <=> Pyruvate + L-Glutamate (R00258, EC 2.6.1.2). Catalysed by alanine-synthesizing transaminase: H3L96_05470.
  N-Acetyl-L-citrulline <=> L-Citrulline. N-Acetyl-L-citrulline + H2O <=> Acetate + L-Citrulline (R09107, EC 3.5.1.16). Catalysed by acetylornithine deacetylase: argE.
  Anthraniloyl-CoA <=> 2-Methylquinolin-4-ol. Anthraniloyl-CoA + 2 Malonyl-CoA <=> 2-Methylquinolin-4-ol + 3 CO2 + 3 CoA (R12049, EC 2.3.1.-). Catalysed by acyl carrier protein: acpP (H3L96_01050), H3L96_11065, H3L96_11190, H3L96_11195.
  Indoleglycerol phosphate <=> Indole. Indoleglycerol phosphate <=> Indole + D-Glyceraldehyde 3-phosphate (R02340, EC 4.2.1.20). Catalysed by tryptophan synthase alpha chain: H3L96_05870; tryptophan synthase beta chain: trpB.
  2-Aminomuconate semialdehyde <=> 2-Aminomuconate. 2-Aminomuconate semialdehyde + NAD+ + H2O <=> 2-Aminomuconate + H+ + NADH (R03889, EC 1.2.1.32). Catalysed by aminomuconate-semialdehyde/2-hydroxymuconate-6-semialdehyde dehydrogenase: H3L96_04750.
  5,10-Methylenetetrahydrofolate <=> 5-Methyltetrahydrofolate. 5-Methyltetrahydrofolate + NAD+ <=> 5,10-Methylenetetrahydrofolate + NADH + H+ (R07168, EC 1.5.1.54). Catalysed by methylenetetrahydrofolate reductase (NADH): metF (H3L96_09345).
  Thiamin monophosphate <=> Thiamine. Thiamin monophosphate + H2O <=> Thiamine + Orthophosphate (R02135, EC 3.1.3.100). Catalysed by ribosome biogenesis GTPase / thiamine phosphate phosphatase: rsgA (H3L96_03200).
  UDP-N-acetyl-alpha-D-glucosamine <=> UDP-2-acetamido-4-dehydro-2,6-dideoxyglucose. UDP-N-acetyl-alpha-D-glucosamine <=> UDP-2-acetamido-4-dehydro-2,6-dideoxyglucose + H2O (R10266, EC 4.2.1.135). Catalysed by UDP-N-acetylglucosamine 4,6-dehydratase: H3L96_07050.
  2-trans,6-trans-Farnesal <=> Farnesoic acid. 2-trans,6-trans-Farnesal + NAD+ + H2O <=> Farnesoic acid + NADH + H+ (R08146, EC 1.2.1.3). Catalysed by aldehyde dehydrogenase (NAD+): H3L96_06235.
  L-Threonine <=> 2-Oxobutanoate. L-Threonine <=> 2-Oxobutanoate + Ammonia (R00996, EC 4.3.1.19). Catalysed by threonine dehydratase: ilvA (H3L96_08325).
  (Gal)1 (GlcNAc)2 (S)1 <=> (Gal)1 (GlcNAc)1 (S)1. G13074 + H2O <=> G01391 + N-Acetyl-D-glucosamine (R07809, EC 3.2.1.52). Catalysed by hexosaminidase: H3L96_05175, H3L96_10245.
  (Gal)1 (GlcNAc)2 (S)2 <=> (Gal)1 (GlcNAc)1 (S)1. G13073 + H2O <=> G01391 + N-Acetyl-D-glucosamine 6-sulfate (R07810, EC 3.2.1.52). Catalysed by hexosaminidase: H3L96_05175, H3L96_10245.
  7,8-Dihydroneopterin 3'-triphosphate <=> 6-Pyruvoyltetrahydropterin. 7,8-Dihydroneopterin 3'-triphosphate <=> 6-Pyruvoyltetrahydropterin + Triphosphate (R04286, EC 4.2.3.12). Catalysed by 6-pyruvoyltetrahydropterin/6-carboxytetrahydropterin synthase: queD.
  Ammonia <=> L-Glutamine. ATP + L-Glutamate + Ammonia <=> ADP + Orthophosphate + L-Glutamine (R00253, EC 6.3.1.2). Catalysed by glutamine synthetase: glnA (H3L96_02445).
